# Cardiolipin Biosynthesis CL(20:2(11Z,14Z)/16:1(9Z)/22:5(4Z,7Z,10Z,13Z,16Z)/18:1(9Z)) (PW237903)

Organism: Homo sapiens
Category: Metabolic

## Description
Cardiolipin (CL) is an important component of the inner mitochondrial membrane where it constitutes about 20% of the total lipid composition. It is essential for the optimal function of numerous enzymes that are involved in mitochondrial energy metabolism (Wikipedia). Cardiolipin biosynthesis occurs mainly in the mitochondria, but there also exists an alternative synthesis route for CDP-diacylglycerol that takes place in the endoplasmic reticulum. This second route may supplement this pathway. All membrane-localized enzymes are coloured dark green in the image. First, dihydroxyacetone phosphate (or glycerone phosphate) from glycolysis is used by the cytosolic enzyme glycerol-3-phosphate dehydrogenase [NAD(+)] to synthesize sn-glycerol 3-phosphate. Second, the mitochondrial outer membrane enzyme glycerol-3-phosphate acyltransferase esterifies an acyl-group to the sn-1 position of sn-glycerol 3-phosphate to form 1-acyl-sn-glycerol 3-phosphate (lysophosphatidic acid or LPA). Third, the enzyme 1-acyl-sn-glycerol-3-phosphate acyltransferase converts LPA into phosphatidic acid (PA or 1,2-diacyl-sn-glycerol 3-phosphate) by esterifying an acyl-group to the sn-2 position of the glycerol backbone. PA is then transferred to the inner mitochondrial membrane to continue cardiolipin synthesis. Fourth, magnesium-dependent phosphatidate cytidylyltransferase catalyzes the conversion of PA into CDP-diacylglycerol. Fifth, CDP-diacylglycerol--glycerol-3-phosphate 3-phosphatidyltransferase synthesizes phosphatidylglycerophosphate (PGP). Sixth, phosphatidylglycerophosphatase and protein-tyrosine phosphatase dephosphorylates PGP to form phosphatidylglycerol (PG). Last, cardiolipin synthase catalyzes the synthesis of cardiolipin by transferring a phosphatidyl group from a second CDP-diacylglycerol to PG. It requires a divalent metal cation cofactor.

## Reactions among these elements
1. Dihydroxyacetone phosphate + NADH => Glycerol 3-phosphate + NAD; catalysed by Glycerol-3-phosphate dehydrogenase [NAD(+)], cytoplasmic (GPD1)
2. Eicosadienoyl-CoA + Glycerol 3-phosphate => Coenzyme A + LysoPA(20:2(11Z,14Z)/0:0); catalysed by Glycerol-3-phosphate acyltransferase (GPAM)

## Proteins
Glycerol-3-phosphate dehydrogenase [NAD(+)], cytoplasmic (GPD1, P21695); 1-Acyl-sn-glycerol-3-phosphate acyltransferase epsilon (AGPAT5, Q9NUQ2); Phosphatidate cytidylyltransferase 2 (CDS2, O95674); CDP-diacylglycerol--glycerol-3-phosphate 3-phosphatidyltransferase, mitochondrial (PGS1, Q32NB8); Phosphatidylglycerophosphatase and protein-tyrosine phosphatase 1 (PTPMT1, Q8WUK0); Cardiolipin synthase (CRLS1, Q9UJA2); Glycerol-3-phosphate acyltransferase

## Genes in the diagram
GPAM

## Metabolites
CDP-DG(22:5(4Z,7Z,10Z,13Z,16Z)/18:1(9Z)); Coenzyme A; Cytidine monophosphate; Cytidine triphosphate; Dihydroxyacetone phosphate; Eicosadienoyl-CoA; Glycerol 3-phosphate; Hydrogen Ion; LysoPA(20:2(11Z,14Z)/0:0); NAD; NADH; PA(20:2(11Z,14Z)/16:1(9Z)); Palmitoleyl-CoA; PG(16:0/16:0); Phosphate; Pyrophosphate; Water

## References
PMID 16678169, PMID 21173190, PMID 22409430, PMID 18238778